A KEGG organism pathway
Organism: Aerococcus sanguinicola (Prokaryotes > Bacteria > Bacilli > Aerococcus) (part 2 of 5)
Projected from a reference pathway through KEGG orthologs, so not all of it need apply to this organism.

[Reaction sequence 11]
Step 5: Dephospho-CoA <=> CoA. ATP + Dephospho-CoA <=> ADP + CoA (R00130, EC 2.7.1.24). Catalysed by dephospho-CoA kinase: AWM72_06880.

[Reaction sequence 12]
Step 1: Tetrahydrofolate <=> 5,10-Methylenetetrahydrofolate. 5,10-Methylenetetrahydrofolate + Glycine + H2O <=> Tetrahydrofolate + L-Serine (R00945, EC 2.1.2.1). Catalysed by glycine hydroxymethyltransferase: glyA (AWM72_04010).
Step 2: 5,10-Methylenetetrahydrofolate <=> 5,10-Methenyltetrahydrofolate. 5,10-Methylenetetrahydrofolate + NADP+ <=> 5,10-Methenyltetrahydrofolate + NADPH (R01220, EC 1.5.1.5). Catalysed by methylenetetrahydrofolate dehydrogenase (NADP+) / methenyltetrahydrofolate cyclohydrolase: AWM72_07945.
Step 3: 5,10-Methenyltetrahydrofolate <=> 10-Formyltetrahydrofolate. 5,10-Methenyltetrahydrofolate + H2O <=> 10-Formyltetrahydrofolate + H+ (R01655, EC 3.5.4.9). Catalysed by methylenetetrahydrofolate dehydrogenase (NADP+) / methenyltetrahydrofolate cyclohydrolase: AWM72_07945.
Step 4: 10-Formyltetrahydrofolate <=> Tetrahydrofolate. Tetrahydrofolate + Formate + ATP <=> ADP + Orthophosphate + 10-Formyltetrahydrofolate (R00943, EC 6.3.4.3). Catalysed by formate--tetrahydrofolate ligase: AWM72_08795.

[Reaction sequence 13]
Step 1: Glycine + Lipoylprotein <=> [Protein]-S8-aminomethyldihydrolipoyllysine + CO2 (R03425, EC 1.4.4.2). Catalysed by glycine cleavage system P protein (glycine dehydrogenase) subunit 1: AWM72_02840; glycine cleavage system P protein (glycine dehydrogenase) subunit 2: AWM72_02845.
Step 2: [Protein]-S8-aminomethyldihydrolipoyllysine + Tetrahydrofolate <=> Dihydrolipoylprotein + 5,10-Methylenetetrahydrofolate + Ammonia (R04125, EC 2.1.2.10). Catalysed by glycine cleavage system T protein (aminomethyltransferase): AWM72_02830.
Step 3: Dihydrolipoylprotein <=> Lipoylprotein. Dihydrolipoylprotein + NAD+ <=> Lipoylprotein + NADH + H+ (R03815, EC 1.8.1.4). Catalysed by dihydrolipoyl dehydrogenase: AWM72_02105.
Step 4: From the substrate of step 2: Glycine + Tetrahydrofolate <=> Ammonia + 5,10-Methylenetetrahydrofolate. Glycine + Tetrahydrofolate + NAD+ <=> 5,10-Methylenetetrahydrofolate + Ammonia + CO2 + NADH + H+ (R01221, EC 1.4.1.27). Catalysed by glycine cleavage system P protein (glycine dehydrogenase) subunit 1: AWM72_02840; glycine cleavage system P protein (glycine dehydrogenase) subunit 2: AWM72_02845; dihydrolipoyl dehydrogenase: AWM72_02105; glycine cleavage system T protein (aminomethyltransferase): AWM72_02830; glycine cleavage system H protein: AWM72_02835.

[Reaction sequence 14]
Step 1: 3-Methyl-2-oxobutanoic acid + Acetyl-CoA <=> alpha-Isopropylmalate. alpha-Isopropylmalate + CoA <=> Acetyl-CoA + 3-Methyl-2-oxobutanoic acid + H2O (R01213, EC 2.3.3.13). Catalysed by 2-isopropylmalate synthase: AWM72_01610.
Step 2: alpha-Isopropylmalate => (2R,3S)-3-Isopropylmalate. alpha-Isopropylmalate <=> 2-Isopropylmaleate + H2O (R03968, EC 4.2.1.33). Catalysed by 3-isopropylmalate/(R)-2-methylmalate dehydratase large subunit: AWM72_01600; 3-isopropylmalate/(R)-2-methylmalate dehydratase small subunit: leuD (AWM72_01595). Then: (2R,3S)-3-Isopropylmalate <=> 2-Isopropylmaleate + H2O (R04001, EC 4.2.1.33). Catalysed by 3-isopropylmalate/(R)-2-methylmalate dehydratase large subunit: AWM72_01600; 3-isopropylmalate/(R)-2-methylmalate dehydratase small subunit: leuD.
Step 3: (2R,3S)-3-Isopropylmalate <=> 4-Methyl-2-oxopentanoate. (2R,3S)-3-Isopropylmalate + NAD+ <=> (2S)-2-Isopropyl-3-oxosuccinate + NADH + H+ (R04426, EC 1.1.1.85). Catalysed by 3-isopropylmalate dehydrogenase: AWM72_01605. Then: 4-Methyl-2-oxopentanoate + CO2 <=> (2S)-2-Isopropyl-3-oxosuccinate (R01652). Non-enzymatic.

[Reaction sequence 15 (genes listed for only part of it)]
Step 1: D-Glucose 1-phosphate <=> UDP-glucose. UTP + D-Glucose 1-phosphate <=> Diphosphate + UDP-glucose (R00289, EC 2.7.7.9). Catalysed by UTP--glucose-1-phosphate uridylyltransferase: AWM72_05765, AWM72_06815.
Step 2: UDP-glucose <=> Amylose. Reaction R00292. No gene is listed for this step.
Step 3: From the substrate of step 1: D-Glucose 1-phosphate <=> ADP-glucose. ATP + D-Glucose 1-phosphate <=> Diphosphate + ADP-glucose (R00948, EC 2.7.7.27). Catalysed by glucose-1-phosphate adenylyltransferase: AWM72_00375, glgC (AWM72_00380).
Step 4: ADP-glucose <=> Amylose. ADP-glucose + Amylose <=> ADP + Amylose (R02421, EC 2.4.1.21). Catalysed by starch synthase: AWM72_00370.
Step 5: Amylose <=> Starch (R02110, EC 2.4.1.18). Catalysed by 1,4-alpha-glucan branching enzyme: AWM72_00385.

[Reaction sequence 16]
Step 1: UDP-N-acetyl-alpha-D-glucosamine <=> UDP-2-acetamido-2,6-dideoxy-beta-L-arabino-hexos-4-ulose. UDP-N-acetyl-alpha-D-glucosamine <=> UDP-2-acetamido-2,6-dideoxy-beta-L-arabino-hexos-4-ulose + H2O (R09697, EC 4.2.1.115). Catalysed by UDP-N-acetylglucosamine 4,6-dehydratase: AWM72_06990.
Step 2: UDP-2-acetamido-2,6-dideoxy-beta-L-arabino-hexos-4-ulose <=> UDP-2-acetamido-2,6-dideoxy-beta-L-lyxo-4-hexulose (R12553, EC 1.1.1.367). Catalysed by UDP-2-acetamido-2,6-beta-L-arabino-hexul-4-ose reductase: AWM72_06995.
Step 3: UDP-2-acetamido-2,6-dideoxy-beta-L-lyxo-4-hexulose <=> UDP-2-acetamido-2,6-dideoxy-beta-L-talose. UDP-2-acetamido-2,6-dideoxy-beta-L-lyxo-4-hexulose + NADPH + H+ <=> UDP-2-acetamido-2,6-dideoxy-beta-L-talose + NADP+ (R12552, EC 1.1.1.367). Catalysed by UDP-2-acetamido-2,6-beta-L-arabino-hexul-4-ose reductase: AWM72_06995.
Step 4: UDP-2-acetamido-2,6-dideoxy-beta-L-talose <=> UDP-N-acetyl-beta-L-fucosamine (R10676, EC 5.1.3.28). Catalysed by UDP-N-acetyl-L-fucosamine synthase: AWM72_07000.

[Reaction sequence 17]
Step 1: Dimethylallyl diphosphate + Isopentenyl diphosphate <=> Geranyl diphosphate. Dimethylallyl diphosphate + Isopentenyl diphosphate <=> Diphosphate + Geranyl diphosphate (R01658, EC 2.5.1.1). Catalysed by geranylgeranyl diphosphate synthase, type II: AWM72_07960.
Step 2: Geranyl diphosphate + Isopentenyl diphosphate <=> trans,trans-Farnesyl diphosphate. Geranyl diphosphate + Isopentenyl diphosphate <=> Diphosphate + trans,trans-Farnesyl diphosphate (R02003, EC 2.5.1.10). Catalysed by geranylgeranyl diphosphate synthase, type II: AWM72_07960.
Step 3: trans,trans-Farnesyl diphosphate + Isopentenyl diphosphate <=> Geranylgeranyl diphosphate. trans,trans-Farnesyl diphosphate + Isopentenyl diphosphate <=> Diphosphate + Geranylgeranyl diphosphate (R02061, EC 2.5.1.29). Catalysed by geranylgeranyl diphosphate synthase, type II: AWM72_07960.

[Reaction sequence 18]
Step 1: L-Glutamate <=> L-Glutamyl 5-phosphate. ATP + L-Glutamate <=> ADP + L-Glutamyl 5-phosphate (R00239, EC 2.7.2.11). Catalysed by glutamate 5-kinase: AWM72_02310.
Step 2: L-Glutamyl 5-phosphate <=> L-Glutamate 5-semialdehyde. L-Glutamate 5-semialdehyde + Orthophosphate + NADP+ <=> L-Glutamyl 5-phosphate + NADPH + H+ (R03313, EC 1.2.1.41). Catalysed by glutamate-5-semialdehyde dehydrogenase: proA (AWM72_02315).
Step 3: L-Glutamate 5-semialdehyde <=> (S)-1-Pyrroline-5-carboxylate. L-Glutamate 5-semialdehyde <=> (S)-1-Pyrroline-5-carboxylate + H2O (R03314). Non-enzymatic.
Step 4: (S)-1-Pyrroline-5-carboxylate <=> L-Proline. L-Proline + NADP+ <=> (S)-1-Pyrroline-5-carboxylate + NADPH + H+ (R01251, EC 1.5.1.2). Catalysed by pyrroline-5-carboxylate reductase: AWM72_06595.

[Reaction sequence 19]
Step 1: Carbamoyl phosphate + L-Ornithine <=> L-Citrulline. Carbamoyl phosphate + L-Ornithine <=> Orthophosphate + L-Citrulline (R01398, EC 2.1.3.3). Catalysed by ornithine carbamoyltransferase: AWM72_00270, AWM72_05135, AWM72_08985.
Step 2: L-Citrulline + L-Aspartate <=> N-(L-Arginino)succinate. ATP + L-Citrulline + L-Aspartate <=> AMP + Diphosphate + N-(L-Arginino)succinate (R01954, EC 6.3.4.5). Catalysed by argininosuccinate synthase: AWM72_05490.
Step 3: N-(L-Arginino)succinate <=> L-Arginine + Fumarate. N-(L-Arginino)succinate <=> Fumarate + L-Arginine (R01086, EC 4.3.2.1). Catalysed by argininosuccinate lyase: AWM72_05485.

[Reaction sequence 20]
Step 1: L-Serine <=> O-Acetyl-L-serine. L-Serine + Acetyl-CoA <=> O-Acetyl-L-serine + CoA (R00586, EC 2.3.1.30). Catalysed by serine O-acetyltransferase: AWM72_07685.
Step 2: O-Acetyl-L-serine + Hydrogen sulfide <=> L-Cysteine. O-Acetyl-L-serine + Hydrogen sulfide <=> L-Cysteine + Acetate (R00897, EC 2.5.1.47). Catalysed by cysteine synthase: AWM72_03280, AWM72_07680.

[Reaction sequence 21]
Step 1: Acetyl-CoA <=> Acetyl phosphate. Acetyl-CoA + Orthophosphate <=> CoA + Acetyl phosphate (R00230, EC 2.3.1.8). Catalysed by phosphate acetyltransferase: eutD (AWM72_07605).
Step 2: Acetyl phosphate <=> Acetate. ATP + Acetate <=> ADP + Acetyl phosphate (R00315, EC 2.7.2.1). Catalysed by acetate kinase: AWM72_00810.

[Reaction sequence 22]
Step 1: Starch <=> D-Glucose 1-phosphate. Starch + Orthophosphate <=> Amylose + D-Glucose 1-phosphate (R02111, EC 2.4.1.1). Catalysed by glycogen phosphorylase: AWM72_05530; 4-alpha-glucanotransferase: AWM72_05535; pullulanase: AWM72_06580.
Step 2: D-Glucose 1-phosphate <=> D-Glucose 6-phosphate (R08639, EC 5.4.2.2). Catalysed by phosphoglucomutase: AWM72_05805.

[Reaction sequence 23 (genes listed for only part of it)]
Step 1: GTP <=> Formamidopyrimidine nucleoside triphosphate. GTP + H2O <=> Formamidopyrimidine nucleoside triphosphate (R00428, EC 3.5.4.16). Catalysed by GTP cyclohydrolase IA: AWM72_06845.
Step 2: Formamidopyrimidine nucleoside triphosphate <=> 2,5-Diaminopyrimidine nucleoside triphosphate. Formamidopyrimidine nucleoside triphosphate + H2O <=> 2,5-Diaminopyrimidine nucleoside triphosphate + Formate (R05046, EC 3.5.4.16). Catalysed by GTP cyclohydrolase IA: AWM72_06845.
Step 3: 2,5-Diaminopyrimidine nucleoside triphosphate <=> 2,5-Diamino-6-(5'-triphosphoryl-3',4'-trihydroxy-2'-oxopentyl)-amino-4-oxopyrimidine (R05048, EC 3.5.4.16). Catalysed by GTP cyclohydrolase IA: AWM72_06845.
Step 4: 2,5-Diamino-6-(5'-triphosphoryl-3',4'-trihydroxy-2'-oxopentyl)-amino-4-oxopyrimidine <=> 7,8-Dihydroneopterin 3'-triphosphate. 7,8-Dihydroneopterin 3'-triphosphate + H2O <=> 2,5-Diamino-6-(5'-triphosphoryl-3',4'-trihydroxy-2'-oxopentyl)-amino-4-oxopyrimidine (R04639, EC 3.5.4.16). Catalysed by GTP cyclohydrolase IA: AWM72_06845.
Step 5: 7,8-Dihydroneopterin 3'-triphosphate <=> Dihydroneopterin phosphate. Reaction R04638. No gene is listed for this step.
Step 6: Dihydroneopterin phosphate <=> 7,8-Dihydroneopterin. Reaction R04621. No gene is listed for this step.
Step 7: 7,8-Dihydroneopterin <=> 6-(Hydroxymethyl)-7,8-dihydropterin. 7,8-Dihydroneopterin <=> Glycolaldehyde + 6-(Hydroxymethyl)-7,8-dihydropterin (R03504, EC 4.1.2.25). Catalysed by 7,8-dihydroneopterin aldolase/epimerase/oxygenase: AWM72_06850.
Step 8: 6-(Hydroxymethyl)-7,8-dihydropterin <=> 6-Hydroxymethyl-7,8-dihydropterin diphosphate. ATP + 6-(Hydroxymethyl)-7,8-dihydropterin <=> AMP + 6-Hydroxymethyl-7,8-dihydropterin diphosphate (R03503, EC 2.7.6.3). Catalysed by 2-amino-4-hydroxy-6-hydroxymethyldihydropteridine diphosphokinase: AWM72_06855.
Step 9: From the product of step 7: 6-(Hydroxymethyl)-7,8-dihydropterin <=> Dihydropteroate. 6-(Hydroxymethyl)-7,8-dihydropterin + 4-Aminobenzoate <=> Dihydropteroate + H2O (R03066, EC 2.5.1.15). Catalysed by dihydropteroate synthase: AWM72_06450.
Step 10: From the product of step 8: 6-Hydroxymethyl-7,8-dihydropterin diphosphate <=> Dihydropteroate. 6-Hydroxymethyl-7,8-dihydropterin diphosphate + 4-Aminobenzoate <=> Diphosphate + Dihydropteroate (R03067, EC 2.5.1.15). Catalysed by dihydropteroate synthase: AWM72_06450.
Step 11: Dihydropteroate <=> Dihydrofolate. ATP + Dihydropteroate + L-Glutamate <=> ADP + Orthophosphate + Dihydrofolate (R02237, EC 6.3.2.12, 6.3.2.17). Catalysed by dihydrofolate synthase / folylpolyglutamate synthase: AWM72_06840.
Step 12: Dihydrofolate <=> Tetrahydrofolate. Tetrahydrofolate + NAD+ <=> Dihydrofolate + NADH + H+ (R00936, EC 1.5.1.3). Catalysed by dihydrofolate reductase: AWM72_08555. Alternatively: Tetrahydrofolate + NADP+ <=> Dihydrofolate + NADPH + H+ (R00939, EC 1.5.1.3). Catalysed by dihydrofolate reductase: AWM72_08555.

[Reaction sequence 24 (genes listed for only part of it)]
Step 1: CO2 + D-Ribulose 1,5-bisphosphate <=> 3-Phospho-D-glycerate. Reaction R00024. No gene is listed for this step.
Step 2: 3-Phospho-D-glycerate <=> 3-Phospho-D-glyceroyl phosphate. Reaction R01512 (AWM72_09000), as in step 7 of reaction sequence 4.
Step 3: 3-Phospho-D-glyceroyl phosphate <=> D-Glyceraldehyde 3-phosphate. Reaction R01061 (AWM72_09005), as in step 6 of reaction sequence 4.
Step 4: D-Glyceraldehyde 3-phosphate <=> Glycerone phosphate. Reaction R01015 (tpiA), as in step 5 of reaction sequence 4.
Step 5: D-Glyceraldehyde 3-phosphate + Glycerone phosphate <=> D-Fructose 1,6-bisphosphate. Reaction R01068 (AWM72_08465, AWM72_06160), as in step 4 of reaction sequence 4.
Step 6: D-Fructose 1,6-bisphosphate <=> D-Fructose 6-phosphate. D-Fructose 1,6-bisphosphate + H2O <=> D-Fructose 6-phosphate + Orthophosphate (R00762, EC 3.1.3.11). Catalysed by fructose-1,6-bisphosphatase III: AWM72_08940.
Step 7: D-Fructose 6-phosphate + D-Glyceraldehyde 3-phosphate <=> D-Erythrose 4-phosphate + D-Xylulose 5-phosphate. Reaction R01067 (AWM72_03530), as in step 1 of reaction sequence 10.
Step 8: D-Erythrose 4-phosphate + Glycerone phosphate <=> Sedoheptulose 1,7-bisphosphate. Sedoheptulose 1,7-bisphosphate <=> Glycerone phosphate + D-Erythrose 4-phosphate (R01829, EC 4.1.2.13). Catalysed by fructose-bisphosphate aldolase, class I: AWM72_08465; fructose-bisphosphate aldolase, class II: AWM72_06160.
Step 9: From the product of step 7: D-Erythrose 4-phosphate + D-Fructose 6-phosphate <=> Sedoheptulose 7-phosphate + D-Glyceraldehyde 3-phosphate. Reaction R08575 (AWM72_00455), as in step 2 of reaction sequence 10.
Step 10: From the product of step 8: Sedoheptulose 1,7-bisphosphate <=> Sedoheptulose 7-phosphate. Reaction R01845. No gene is listed for this step.
Step 11: Sedoheptulose 7-phosphate + D-Glyceraldehyde 3-phosphate <=> D-Ribose 5-phosphate + D-Xylulose 5-phosphate. Reaction R01641 (AWM72_03530), as in step 3 of reaction sequence 10.
Step 12: D-Ribose 5-phosphate <=> D-Ribulose 5-phosphate. Reaction R01056 (AWM72_05555), as in step 5 of reaction sequence 10.
Step 13: From the product of step 11: D-Xylulose 5-phosphate <=> D-Ribulose 5-phosphate. Reaction R01529 (AWM72_01825), as in step 4 of reaction sequence 10.
Step 14: D-Ribulose 5-phosphate <=> D-Ribulose 1,5-bisphosphate. Reaction R01523. No gene is listed for this step.

[Reaction sequence 25 (genes listed for only part of it)]
Step 1: GTP <=> 2,5-Diamino-6-(5-phospho-D-ribosylamino)pyrimidin-4(3H)-one. GTP + 4 H2O <=> Formate + 2,5-Diamino-6-(5-phospho-D-ribosylamino)pyrimidin-4(3H)-one + 2 Orthophosphate (R00425, EC 3.5.4.25). Catalysed by 3,4-dihydroxy 2-butanone 4-phosphate synthase / GTP cyclohydrolase II: AWM72_07140.
Step 2: 2,5-Diamino-6-(5-phospho-D-ribosylamino)pyrimidin-4(3H)-one <=> 5-Amino-6-(5'-phosphoribosylamino)uracil. 2,5-Diamino-6-(5-phospho-D-ribosylamino)pyrimidin-4(3H)-one + H2O <=> 5-Amino-6-(5'-phosphoribosylamino)uracil + Ammonia (R03459, EC 3.5.4.26). Catalysed by diaminohydroxyphosphoribosylaminopyrimidine deaminase / 5-amino-6-(5-phosphoribosylamino)uracil reductase: AWM72_07130.
Step 3: 5-Amino-6-(5'-phosphoribosylamino)uracil <=> 5-Amino-6-(5'-phospho-D-ribitylamino)uracil. 5-Amino-6-(5'-phospho-D-ribitylamino)uracil + NADP+ <=> 5-Amino-6-(5'-phosphoribosylamino)uracil + NADPH + H+ (R03458, EC 1.1.1.193). Catalysed by diaminohydroxyphosphoribosylaminopyrimidine deaminase / 5-amino-6-(5-phosphoribosylamino)uracil reductase: AWM72_07130.
Step 4: 5-Amino-6-(5'-phospho-D-ribitylamino)uracil <=> 5-Amino-6-(1-D-ribitylamino)uracil. Reaction R07280. No gene is listed for this step.
Step 5: New starting compound: D-Ribulose 5-phosphate <=> L-3,4-Dihydroxybutan-2-one 4-phosphate. D-Ribulose 5-phosphate <=> L-3,4-Dihydroxybutan-2-one 4-phosphate + Formate (R07281, EC 4.1.99.12). Catalysed by 3,4-dihydroxy 2-butanone 4-phosphate synthase / GTP cyclohydrolase II: AWM72_07140.
Step 6: 5-Amino-6-(1-D-ribitylamino)uracil + L-3,4-Dihydroxybutan-2-one 4-phosphate <=> 6,7-Dimethyl-8-(D-ribityl)lumazine. 5-Amino-6-(1-D-ribitylamino)uracil + L-3,4-Dihydroxybutan-2-one 4-phosphate <=> 6,7-Dimethyl-8-(D-ribityl)lumazine + 2 H2O + Orthophosphate (R04457, EC 2.5.1.78). Catalysed by 6,7-dimethyl-8-ribityllumazine synthase: ribH (AWM72_07145).
Step 7: 6,7-Dimethyl-8-(D-ribityl)lumazine <=> Riboflavin. 2 6,7-Dimethyl-8-(D-ribityl)lumazine <=> Riboflavin + 5-Amino-6-(1-D-ribitylamino)uracil (R00066, EC 2.5.1.9). Catalysed by riboflavin synthase: AWM72_07135.
Step 8: Riboflavin <=> FMN. ATP + Riboflavin <=> ADP + FMN (R00549, EC 2.7.1.26). Catalysed by riboflavin kinase / FMN adenylyltransferase: AWM72_08160.
Step 9: FMN <=> FAD. ATP + FMN <=> Diphosphate + FAD (R00161, EC 2.7.7.2). Catalysed by riboflavin kinase / FMN adenylyltransferase: AWM72_08160.

[Reaction sequence 26 (genes listed for only part of it)]
Step 1: beta-D-Glucose 6-phosphate <=> D-Glucono-1,5-lactone 6-phosphate. Reaction R02736 or R10907. No gene is listed for this step.
Step 2: D-Glucono-1,5-lactone 6-phosphate <=> 6-Phospho-D-gluconate. D-Glucono-1,5-lactone 6-phosphate + H2O <=> 6-Phospho-D-gluconate (R02035, EC 3.1.1.31). Catalysed by 6-phosphogluconolactonase: AWM72_00350.
Step 3: 6-Phospho-D-gluconate <=> D-Ribulose 5-phosphate. Reaction R01528 or R10221. No gene is listed for this step.
Step 4: D-Ribulose 5-phosphate <=> D-Xylulose 5-phosphate. Reaction R01529 (AWM72_01825), as in step 4 of reaction sequence 10.
Step 5: From the product of step 3: D-Ribulose 5-phosphate <=> D-Ribose 5-phosphate. Reaction R01056 (AWM72_05555), as in step 5 of reaction sequence 10.
Step 6: D-Ribose 5-phosphate + D-Xylulose 5-phosphate <=> Sedoheptulose 7-phosphate + D-Glyceraldehyde 3-phosphate. Reaction R01641 (AWM72_03530), as in step 3 of reaction sequence 10.
Step 7: Sedoheptulose 7-phosphate + D-Glyceraldehyde 3-phosphate <=> D-Erythrose 4-phosphate + D-Fructose 6-phosphate. Reaction R08575 (AWM72_00455), as in step 2 of reaction sequence 10.
Step 8: D-Erythrose 4-phosphate + D-Xylulose 5-phosphate <=> D-Fructose 6-phosphate + D-Glyceraldehyde 3-phosphate. Reaction R01067 (AWM72_03530), as in step 1 of reaction sequence 10.
Step 9: D-Fructose 6-phosphate <=> alpha-D-Glucose 6-phosphate. Reaction R13199 (pgi), as in step 2 of reaction sequence 4.
Step 10: alpha-D-Glucose 6-phosphate <=> beta-D-Glucose 6-phosphate (R02739, EC 5.3.1.9). Catalysed by glucose-6-phosphate isomerase: pgi.

[Reaction sequence 27 (genes listed for only part of it)]
Step 1: L-Aspartate <=> 4-Phospho-L-aspartate. Reaction R00480 (AWM72_00360), as in step 1 of reaction sequence 5.
Step 2: 4-Phospho-L-aspartate <=> L-Aspartate 4-semialdehyde. Reaction R02291 (AWM72_01890), as in step 2 of reaction sequence 5.
Step 3: L-Aspartate 4-semialdehyde <=> (2S,4S)-4-Hydroxy-2,3,4,5-tetrahydrodipicolinate. Reaction R10147 (AWM72_02275), as in step 3 of reaction sequence 6.
Step 4: (2S,4S)-4-Hydroxy-2,3,4,5-tetrahydrodipicolinate <=> 2,3,4,5-Tetrahydrodipicolinate. Reaction R04198 (AWM72_01115), as in step 4 of reaction sequence 6. Alternatively: Reaction R04199 (AWM72_01115), as in step 4 of reaction sequence 6.
Step 5: 2,3,4,5-Tetrahydrodipicolinate <=> N-Succinyl-2-L-amino-6-oxoheptanedioate. Reaction R04365. No gene is listed for this step.
Step 6: N-Succinyl-2-L-amino-6-oxoheptanedioate <=> N-Succinyl-LL-2,6-diaminoheptanedioate. N-Succinyl-LL-2,6-diaminoheptanedioate + 2-Oxoglutarate <=> N-Succinyl-2-L-amino-6-oxoheptanedioate + L-Glutamate (R04475, EC 2.6.1.17). Catalysed by acetylornithine/N-succinyldiaminopimelate aminotransferase: AWM72_08965.
Step 7: N-Succinyl-LL-2,6-diaminoheptanedioate <=> LL-2,6-Diaminoheptanedioate. N-Succinyl-LL-2,6-diaminoheptanedioate + H2O <=> Succinate + LL-2,6-Diaminoheptanedioate (R02734, EC 3.5.1.18). Catalysed by succinyl-diaminopimelate desuccinylase: AWM72_02925, AWM72_03545, AWM72_08820.
Step 8: LL-2,6-Diaminoheptanedioate <=> meso-2,6-Diaminoheptanedioate. Reaction R02735. No gene is listed for this step.
Step 9: meso-2,6-Diaminoheptanedioate <=> L-Lysine. Reaction R00451 (AWM72_07695), as in step 7 of reaction sequence 6.

[Reaction sequence 28 (genes listed for only part of it)]
Step 1: Phosphoenolpyruvate + D-Erythrose 4-phosphate <=> 2-Dehydro-3-deoxy-D-arabino-heptonate 7-phosphate. Phosphoenolpyruvate + D-Erythrose 4-phosphate + H2O <=> 2-Dehydro-3-deoxy-D-arabino-heptonate 7-phosphate + Orthophosphate (R01826, EC 2.5.1.54). Catalysed by 3-deoxy-7-phosphoheptulonate synthase: AWM72_08375.
Step 2: 2-Dehydro-3-deoxy-D-arabino-heptonate 7-phosphate <=> 3-Dehydroquinate. 2-Dehydro-3-deoxy-D-arabino-heptonate 7-phosphate <=> 3-Dehydroquinate + Orthophosphate (R03083, EC 4.2.3.4). Catalysed by 3-dehydroquinate synthase: AWM72_08380.
Step 3: 3-Dehydroquinate <=> 3-Dehydroshikimate. 3-Dehydroquinate <=> 3-Dehydroshikimate + H2O (R03084, EC 4.2.1.10). Catalysed by 3-dehydroquinate dehydratase II: AWM72_08360.
Step 4: 3-Dehydroshikimate <=> Shikimate. Reaction R02413. No gene is listed for this step.
Step 5: Shikimate <=> Shikimate 3-phosphate. ATP + Shikimate <=> ADP + Shikimate 3-phosphate (R02412, EC 2.7.1.71). Catalysed by shikimate kinase: AWM72_08365.
Step 6: Shikimate 3-phosphate <=> 5-O-(1-Carboxyvinyl)-3-phosphoshikimate. Phosphoenolpyruvate + Shikimate 3-phosphate <=> Orthophosphate + 5-O-(1-Carboxyvinyl)-3-phosphoshikimate (R03460, EC 2.5.1.19). Catalysed by 3-phosphoshikimate 1-carboxyvinyltransferase: AWM72_08385.
Step 7: 5-O-(1-Carboxyvinyl)-3-phosphoshikimate <=> Chorismate. 5-O-(1-Carboxyvinyl)-3-phosphoshikimate <=> Chorismate + Orthophosphate (R01714, EC 4.2.3.5). Catalysed by chorismate synthase: AWM72_08390.

[Reaction sequence 29 (genes listed for only part of it)]
Step 1: L-Glutamine <=> Carbamoyl phosphate. 2 ATP + L-Glutamine + HCO3- + H2O <=> 2 ADP + Orthophosphate + L-Glutamate + Carbamoyl phosphate (R00575, EC 6.3.5.5). Catalysed by carbamoyl-phosphate synthase large subunit: AWM72_08435; carbamoyl-phosphate synthase small subunit: AWM72_08430.
Step 2: Carbamoyl phosphate <=> N-Carbamoyl-L-aspartate. Reaction R01397. No gene is listed for this step.
Step 3: N-Carbamoyl-L-aspartate <=> (S)-Dihydroorotate. (S)-Dihydroorotate + H2O <=> N-Carbamoyl-L-aspartate (R01993, EC 3.5.2.3). Catalysed by dihydroorotase: AWM72_08425.
Step 4: (S)-Dihydroorotate <=> Orotate. (S)-Dihydroorotate + Fumarate <=> Orotate + Succinate (R01867, EC 1.3.98.1). Catalysed by dihydroorotate dehydrogenase (fumarate): AWM72_08265. Alternatively: (S)-Dihydroorotate + NAD+ <=> Orotate + H+ + NADH (R01869, EC 1.3.1.14). Catalysed by dihydroorotate dehydrogenase electron transfer subunit: AWM72_08440; dihydroorotate dehydrogenase (NAD+) catalytic subunit: AWM72_08445.
Step 5: Orotate + 5-Phospho-alpha-D-ribose 1-diphosphate <=> Orotidine 5'-phosphate. Orotidine 5'-phosphate + Diphosphate <=> Orotate + 5-Phospho-alpha-D-ribose 1-diphosphate (R01870, EC 2.4.2.10). Catalysed by orotate phosphoribosyltransferase: AWM72_04455.
Step 6: Orotidine 5'-phosphate <=> UMP. Orotidine 5'-phosphate <=> UMP + CO2 (R00965, EC 4.1.1.23). Catalysed by orotidine-5'-phosphate decarboxylase: AWM72_04460.

[Reaction sequence 30 (genes listed for only part of it)]
Step 1: Acetyl-CoA <=> Acetoacetyl-CoA. 2 Acetyl-CoA <=> CoA + Acetoacetyl-CoA (R00238, EC 2.3.1.16). Catalysed by acetyl-CoA acyltransferase: AWM72_00505.
Step 2: Acetoacetyl-CoA + Acetyl-CoA <=> (S)-3-Hydroxy-3-methylglutaryl-CoA. (S)-3-Hydroxy-3-methylglutaryl-CoA + CoA <=> Acetyl-CoA + H2O + Acetoacetyl-CoA (R01978, EC 2.3.3.10). Catalysed by hydroxymethylglutaryl-CoA synthase: AWM72_02195.
Step 3: (S)-3-Hydroxy-3-methylglutaryl-CoA <=> (R)-Mevalonate. Reaction R02082. No gene is listed for this step.
Step 4: (R)-Mevalonate <=> (R)-5-Phosphomevalonate. ATP + (R)-Mevalonate <=> ADP + (R)-5-Phosphomevalonate (R02245, EC 2.7.1.36). Catalysed by mevalonate kinase: AWM72_07660.
Step 5: (R)-5-Phosphomevalonate <=> (R)-5-Diphosphomevalonate. ATP + (R)-5-Phosphomevalonate <=> ADP + (R)-5-Diphosphomevalonate (R03245, EC 2.7.4.2). Catalysed by phosphomevalonate kinase: AWM72_07650.
Step 6: (R)-5-Diphosphomevalonate <=> Isopentenyl diphosphate. ATP + (R)-5-Diphosphomevalonate <=> ADP + Orthophosphate + Isopentenyl diphosphate + CO2 (R01121, EC 4.1.1.33). Catalysed by diphosphomevalonate decarboxylase: AWM72_07655.
Step 7: Isopentenyl diphosphate <=> Dimethylallyl diphosphate (R01123, EC 5.3.3.2). Catalysed by isopentenyl-diphosphate Delta-isomerase: AWM72_07645.

[Reaction sequence 31 (genes listed for only part of it)]
Step 1: Malonyl-[acyl-carrier protein] <=> Malonyl-[acp] methyl ester. Reaction R09543. No gene is listed for this step.
Step 2: Malonyl-[acp] methyl ester <=> 3-Ketoglutaryl-[acp] methyl ester. Malonyl-[acp] methyl ester + Malonyl-[acyl-carrier protein] <=> 3-Ketoglutaryl-[acp] methyl ester + CO2 + Acyl-carrier protein (R10115, EC 2.3.1.179). Catalysed by 3-oxoacyl-[acyl-carrier-protein] synthase II: AWM72_00550, AWM72_08900.
Step 3: 3-Ketoglutaryl-[acp] methyl ester <=> 3-Hydroxyglutaryl-[acp] methyl ester. 3-Ketoglutaryl-[acp] methyl ester + NADPH + H+ <=> 3-Hydroxyglutaryl-[acp] methyl ester + NADP+ (R10116, EC 1.1.1.100). Catalysed by 3-oxoacyl-[acyl-carrier protein] reductase: AWM72_03575, AWM72_05170, AWM72_08905.
Step 4: 3-Hydroxyglutaryl-[acp] methyl ester <=> Enoylglutaryl-[acp] methyl ester. 3-Hydroxyglutaryl-[acp] methyl ester <=> Enoylglutaryl-[acp] methyl ester + H2O (R10117, EC 4.2.1.59). Catalysed by 3-hydroxyacyl-[acyl-carrier-protein] dehydratase: AWM72_08890.
Step 5: Enoylglutaryl-[acp] methyl ester <=> Glutaryl-[acp] methyl ester. Reaction R10118. No gene is listed for this step.
Step 6: Glutaryl-[acp] methyl ester <=> 3-Ketopimeloyl-[acp] methyl ester. Glutaryl-[acp] methyl ester + Malonyl-[acyl-carrier protein] <=> 3-Ketopimeloyl-[acp] methyl ester + CO2 + Acyl-carrier protein (R10119, EC 2.3.1.179). Catalysed by 3-oxoacyl-[acyl-carrier-protein] synthase II: AWM72_00550, AWM72_08900.
Step 7: 3-Ketopimeloyl-[acp] methyl ester <=> 3-Hydroxypimeloyl-[acp] methyl ester. 3-Ketopimeloyl-[acp] methyl ester + NADPH + H+ <=> 3-Hydroxypimeloyl-[acp] methyl ester + NADP+ (R10120, EC 1.1.1.100). Catalysed by 3-oxoacyl-[acyl-carrier protein] reductase: AWM72_03575, AWM72_05170, AWM72_08905.
Step 8: 3-Hydroxypimeloyl-[acp] methyl ester <=> Enoylpimeloyl-[acp] methyl ester. 3-Hydroxypimeloyl-[acp] methyl ester <=> Enoylpimeloyl-[acp] methyl ester + H2O (R10121, EC 4.2.1.59). Catalysed by 3-hydroxyacyl-[acyl-carrier-protein] dehydratase: AWM72_08890.
Step 9: Enoylpimeloyl-[acp] methyl ester <=> Pimeloyl-[acyl-carrier protein] methyl ester. Reaction R10122. No gene is listed for this step.
Step 10: Pimeloyl-[acyl-carrier protein] methyl ester <=> Pimeloyl-[acyl-carrier protein]. Reaction R09725. No gene is listed for this step.

[Reaction sequence 32]
Step 1: IMP <=> Xanthosine 5'-phosphate. IMP + NAD+ + H2O <=> Xanthosine 5'-phosphate + NADH + H+ (R01130, EC 1.1.1.205). Catalysed by IMP dehydrogenase: AWM72_04270.

This pathway is Metabolic pathways - Aerococcus sanguinicola.
KEGG pathway asan01100
